One subsystem of EMBL GEMs Silanimonas lenta DSM 16282, a genome-scale metabolic model of Silanimonas lenta DSM 16282: 10 reactions and 8 genes.
The model file names no subsystems; reactions are grouped by the subsystem or pathway that their identifiers have in BiGG, VMH, KEGG or MetaCyc, so a group may be only a fragment of its pathway.

1. Glucose 6-phosphate dehydrogenase, EC 1.1.1.49
   D-Glucose 6-phosphate + NADP+ <-> 6-phospho-D-glucono-1,5-lactone + H+ + NADPH  (cytosol)
   Genes: WP_028770799.1

2. 6-phosphogluconolactonase, EC 3.1.1.31
   6-phospho-D-glucono-1,5-lactone + H2O -> 6-Phospho-D-gluconate + H+  (cytosol)
   Genes: WP_084628164.1

3. 6-phosphogluconate dehydratase, EC 4.2.1.12
   6-Phospho-D-gluconate -> 2-Dehydro-3-deoxy-D-gluconate 6-phosphate + H2O  (cytosol)
   Genes: WP_028770801.1

4. 2-dehydro-3-deoxy-phosphogluconate aldolase, EC 4.1.2.55
   2-Dehydro-3-deoxy-D-gluconate 6-phosphate -> Glyceraldehyde 3-phosphate + Pyruvate  (cytosol)
   Genes: WP_028770803.1

5. Transketolase, EC 2.2.1.1
   Alpha-D-Ribose 5-phosphate + D-Xylulose 5-phosphate <-> Glyceraldehyde 3-phosphate + Sedoheptulose 7-phosphate  (cytosol)
   Genes: WP_028769962.1

6. Transketolase, EC 2.2.1.1
   D-Erythrose 4-phosphate + D-Xylulose 5-phosphate <-> D-Fructose 6-phosphate + Glyceraldehyde 3-phosphate  (cytosol)
   Genes: WP_028769962.1

7. Glucose 6 phosphate isomerase, EC 5.3.1.9
   D-Glucose 6-phosphate <-> Beta D glucose 6 phosphate  (cytosol)
   Genes: WP_028770130.1

8. Beta-D-Glucose-6-phosphate NADP+ 1-oxoreductase, EC 1.1.1.49
   NADP+ + Beta D glucose 6 phosphate -> 6-phospho-D-glucono-1,5-lactone + H+ + NADPH  (cytosol)
   Genes: WP_028770799.1

9. Ribose-5-phosphate isomerase, EC 5.3.1.6
   Alpha-D-Ribose 5-phosphate <-> D-Ribulose 5-phosphate  (cytosol)
   Genes: WP_028770374.1

10. Ribulose 5-phosphate 3-epimerase, EC 5.1.3.1
   D-Ribulose 5-phosphate <-> D-Xylulose 5-phosphate  (cytosol)
   Genes: WP_028770389.1

Genes: WP_028770803.1, WP_028770801.1, WP_028770799.1, WP_028770130.1, WP_084628164.1, WP_028770389.1, WP_028770374.1, WP_028769962.1

Subsystem: Pentose phosphate pathway